Transport, Endoplasmic Reticular in Saccharomyces cerevisiae S288C
Subsystem of Model Exported from COBRA Toolbox (rangel10/tesis-repo), a genome-scale metabolic model of Saccharomyces cerevisiae S288C. It holds 16 reactions.

1. Ceramide 1  C24  endoplasmic reticular transport
   Ceramide 1 Sphinganinen C240 [cytoplasm] <=> Ceramide 1 Sphinganinen C240 [endoplasmic reticulum]

2. Ceramide 1  C26  endoplasmic reticular transport
   Ceramide 1 Sphinganinen C260 [cytoplasm] <=> Ceramide 1 Sphinganinen C260 [endoplasmic reticulum]

3. Ceramide 2  C24  endoplasmic reticular transport
   Ceramide 2 Phytosphingosinen C240 [cytoplasm] <=> Ceramide 2 Phytosphingosinen C240 [endoplasmic reticulum]

4. Ceramide 2  C26  endoplasmic reticular transport
   Ceramide 2 Phytosphingosinen C260 [cytoplasm] <=> Ceramide 2 Phytosphingosinen C260 [endoplasmic reticulum]

5. Dolichol phosphate endoplasmic reticular transport via proton symport
   Dolichol phosphate [cytoplasm] + H+ [cytoplasm] <=> Dolichol phosphate [endoplasmic reticulum] + H+ [endoplasmic reticulum]

6. Ergosterol endoplasmic reticular transport
   Ergosterol [endoplasmic reticulum] <=> Ergosterol [cytoplasm]

7. Ergosta 5 6 22 24  28  tetraen 3beta ol endoplamic reticular transport
   Ergosta 5 7 22 24 28 tetraen 3beta ol [cytoplasm] <=> Ergosta 5 7 22 24 28 tetraen 3beta ol [endoplasmic reticulum]

8. 6 phospho D glucono 1 5 lactone endoplasmic reticular transport via diffusion
   6-phospho-D-glucono-1,5-lactone [cytoplasm] <=> 6-phospho-D-glucono-1,5-lactone [endoplasmic reticulum]

9. Glucose 6 phosphate endoplasmic reticular transport via diffusion
   D-Glucose 6-phosphate [cytoplasm] <=> D-Glucose 6-phosphate [endoplasmic reticulum]

10. H2O endoplasmic reticulum transport
   H2O [cytoplasm] <=> H2O [endoplasmic reticulum]

11. Mannan endoplasmic reticulum transport via diffusion
   Mannan [cytoplasm] <=> Mannan [endoplasmic reticulum]

12. O2  transport  endoplasmic reticulum
   O2 [cytoplasm] <=> O2 [endoplasmic reticulum]

13. Sphinganine 1 phosphate endoplasmic reticular transport
   Sphinganine 1 phosphate [cytoplasm] => Sphinganine 1 phosphate [endoplasmic reticulum]

14. Squalene 2 3 epoxide endoplamic reticular transport
   S Squalene 2 3 epoxide [endoplasmic reticulum] <=> S Squalene 2 3 epoxide [cytoplasm]

15. Squalene endoplamic reticular transport
   Squalene [cytoplasm] <=> Squalene [endoplasmic reticulum]

16. Phytosphinganine 1 phosphate endoplasmic reticular transport
   Phytosphingosine 1 phosphate [cytoplasm] => Phytosphingosine 1 phosphate [endoplasmic reticulum]